Lactobacillus coryniformis subsp. coryniformis strain CRL 1001 (Tjmoutinho/Lactobacillus): Chloroalkane and chloroalkene degradation
Organism: Loigolactobacillus coryniformis
3 reactions and 6 genes.
The model file names no subsystems; reactions are grouped by the subsystem or pathway that their identifiers have in BiGG, VMH, KEGG or MetaCyc, so a group may be only a fragment of its pathway.

- NAD + trans-3-Chloro-2-propene-1-ol <-> NADH + H+ + 3-Chloroallyl aldehyde in the cytosol. trans-3-Chloro-2-propene-1-ol:NAD+ oxidoreductase (EC 1.1.1.1), encoded by 115541_._4_._peg_._1211 or 115541_._4_._peg_._1440 or 115541_._4_._peg_._2559 or 115541_._4_._peg_._3259 or 115541_._4_._peg_._3487.
- NAD + cis-3-Chloro-2-propene-1-ol <-> NADH + H+ + cis-3-Chloroallyl aldehyde in the cytosol. cis-3-Chloro-2-propene-1-ol:NAD+ oxidoreductase (EC 1.1.1.1), encoded by 115541_._4_._peg_._1211 or 115541_._4_._peg_._1440 or 115541_._4_._peg_._2559 or 115541_._4_._peg_._3259 or 115541_._4_._peg_._3487.
- H2O + Dichloromethane <-> Formaldehyde + 2 H+ + 2 Cl- in the cytosol. dichloromethane chloride-lyase (adding H2O; chloride-hydrolysing; formaldehyde-forming) (EC 4.5.1.3), encoded by 115541_._4_._peg_._3504.

Genes: 115541_._4_._peg_._1211, 115541_._4_._peg_._1440, 115541_._4_._peg_._2559, 115541_._4_._peg_._3259, 115541_._4_._peg_._3487, 115541_._4_._peg_._3504